GCF_018458805.1 (pascalaldo/bigg_models_data): Purine and Pyrimidine Biosynthesis
Organism: an organism or community that the file does not name
22 reactions and 29 genes.
The model file names no subsystems; reactions are grouped by the subsystem or pathway that their identifiers have in BiGG, VMH, KEGG or MetaCyc, so a group may be only a fragment of its pathway.

reaction | equation | compartment | EC | gene rule | PMID
ADSS: Adenylosuccinate synthase | L-Aspartate + GTP + IMP -> N6-(1,2-Dicarboxyethyl)-AMP + GDP + 2 H+ + Phosphate | cytosol | 6.3.4.4 | CLOINNGCF_018458805_06250 | -
ADSL1r: Adenylsuccinate lyase | N6-(1,2-Dicarboxyethyl)-AMP <-> AMP + Fumarate | cytosol | 4.3.2.2 | CLOINNGCF_018458805_06230 | -
ADSL2r: Adenylosuccinate lyase | (S)-2-[5-Amino-1-(5-phospho-D-ribosyl)imidazole-4-carboxamido]succinate <-> 5-Amino-1-(5-Phospho-D-ribosyl)imidazole-4-carboxamide + Fumarate | cytosol | 4.3.2.2 | CLOINNGCF_018458805_06230 | -
AICART: Phosphoribosylaminoimidazolecarboxamide formyltransferase | 10-Formyltetrahydrofolate + 5-Amino-1-(5-Phospho-D-ribosyl)imidazole-4-carboxamide <-> 5-Formamido-1-(5-phospho-D-ribosyl)imidazole-4-carboxamide + 5,6,7,8-Tetrahydrofolate | cytosol | 2.1.2.3 | CLOINNGCF_018458805_10600 | -
IMPC: IMP cyclohydrolase | H2O + IMP <-> 5-Formamido-1-(5-phospho-D-ribosyl)imidazole-4-carboxamide | cytosol | 2.1.2.3, 3.5.4.10 | CLOINNGCF_018458805_10600 | -
GARFT: Phosphoribosylglycinamide formyltransferase | 10-Formyltetrahydrofolate + N1-(5-Phospho-D-ribosyl)glycinamide <-> N2-Formyl-N1-(5-phospho-D-ribosyl)glycinamide + H+ + 5,6,7,8-Tetrahydrofolate | cytosol | 2.1.2.2 | CLOINNGCF_018458805_10605 | -
PRFGS: Phosphoribosylformylglycinamidine synthase | ATP + N2-Formyl-N1-(5-phospho-D-ribosyl)glycinamide + L-Glutamine + H2O -> ADP + 2-(Formamido)-N1-(5-phospho-D-ribosyl)acetamidine + L-Glutamate + 2 H+ + Phosphate | cytosol | 6.3.5.3 | CLOINNGCF_018458805_10620 | -
ASPCT: Aspartate carbamoyltransferase | L-Aspartate + Carbamoyl phosphate -> N-Carbamoyl-L-aspartate + H+ + Phosphate | cytosol | 2.1.3.2 | CLOINNGCF_018458805_03890 or CLOINNGCF_018458805_08425 | -
DHORTS: Dihydroorotase | (S)-Dihydroorotate + H2O <-> N-Carbamoyl-L-aspartate + H+ | cytosol | 3.5.2.3 | CLOINNGCF_018458805_03885 or CLOINNGCF_018458805_08425 or CLOINNGCF_018458805_12850 | -
CTPS2: CTP synthase (glutamine) | ATP + L-Glutamine + H2O + UTP -> ADP + CTP + L-Glutamate + 2 H+ + Phosphate | cytosol | 6.3.4.2 | CLOINNGCF_018458805_06235 | -
DHORD5: Dihydroorotic acid (menaquinone-8) | (S)-Dihydroorotate + Menaquinone 8 -> Menaquinol 8 + Orotate | cytosol | - | CLOINNGCF_018458805_01760 | -
ORPT: Orotate phosphoribosyltransferase | Orotidine 5'-phosphate + Diphosphate <-> Orotate + 5-Phospho-alpha-D-ribose 1-diphosphate | cytosol | 2.4.2.10 | CLOINNGCF_018458805_03855 | -
GLUPRT: Glutamine phosphoribosyldiphosphate amidotransferase | L-Glutamine + H2O + 5-Phospho-alpha-D-ribose 1-diphosphate -> L-Glutamate + Diphosphate + 5-Phospho-beta-D-ribosylamine | cytosol | 2.4.2.14 | CLOINNGCF_018458805_07170 or CLOINNGCF_018458805_10450 | -
PRAGSr: Phosphoribosylglycinamide synthase | ATP + Glycine + 5-Phospho-beta-D-ribosylamine <-> ADP + N1-(5-Phospho-D-ribosyl)glycinamide + H+ + Phosphate | cytosol | 6.3.4.13 | CLOINNGCF_018458805_09075 | -
GART: GAR transformylase-T | ATP + Formate + N1-(5-Phospho-D-ribosyl)glycinamide -> ADP + N2-Formyl-N1-(5-phospho-D-ribosyl)glycinamide + H+ + Phosphate | cytosol | 2.1.2.- | CLOINNGCF_018458805_08425 | -
DHORDi: Dihydoorotic acid dehydrogenase  irreversible | (S)-Dihydroorotate + O2 -> Hydrogen peroxide + Orotate | cytosol | 1.3.99.11 | CLOINNGCF_018458805_03865 and CLOINNGCF_018458805_03870 | -
IMPD: IMP dehydrogenase | H2O + IMP + NAD+ -> H+ + NADH + Xanthosine 5'-phosphate | cytosol | 1.1.1.205 | CLOINNGCF_018458805_02865 or CLOINNGCF_018458805_19465 | -
GMPS2: GMP synthase | ATP + L-Glutamine + H2O + Xanthosine 5'-phosphate -> AMP + L-Glutamate + GMP + 2 H+ + Diphosphate | cytosol | 6.3.5.2 | CLOINNGCF_018458805_07875 or CLOINNGCF_018458805_20160 | -
GK2: Guanylate kinase  GMPdATP | DATP + GMP <-> DADP + GDP | cytosol | 2.7.4.8 | CLOINNGCF_018458805_02440 | -
OMPDC: Orotidine-5'-phosphate decarboxylase | H+ + Orotidine 5'-phosphate -> CO2 + UMP | cytosol | 4.1.1.23 | CLOINNGCF_018458805_03860 | -
PRASCSi: Phosphoribosylaminoimidazolesuccinocarboxamide synthase | 5-amino-1-(5-phospho-D-ribosyl)imidazole-4-carboxylate + L-Aspartate + ATP -> (S)-2-[5-Amino-1-(5-phospho-D-ribosyl)imidazole-4-carboxamido]succinate + ADP + H+ + Phosphate | cytosol | 6.3.2.6 | CLOINNGCF_018458805_06225 | -
YUMPS: YUMP synthetase | Alpha-D-Ribose 5-phosphate + Uracil <-> H2O + Pseudouridine 5 phosphate | cytosol | - | CLOINNGCF_018458805_06350 or (CLOINNGCF_018458805_06350 and CLOINNGCF_018458805_08550) or (CLOINNGCF_018458805_03330 and CLOINNGCF_018458805_06595 and CLOINNGCF_018458805_07605) | -